Sphingolipid metabolism in Lactiplantibacillus plantarum
Subsystem of Lactobacillus plantarum strain 1 (Tjmoutinho/Lactobacillus), a genome-scale metabolic model of Lactiplantibacillus plantarum. It holds 5 reactions and 4 genes.
The model file names no subsystems; reactions are grouped by the subsystem or pathway that their identifiers have in BiGG, VMH, KEGG or MetaCyc, so a group may be only a fragment of its pathway.

- H2O + LacCer <-> Galactose + Glucocerebroside in the cytosol. beta-D-Galactosyl-1,4-beta-D-glucosylceramide galactohydrolase (EC 3.2.1.23), encoded by 1590_._240_._peg_._1702.
- H2O + LacCer <-> beta D-Galactose + Glucocerebroside in the cytosol. beta-D-Galactosyl-1,4-beta-D-glucosylceramide galactohydrolase (EC 3.2.1.23), encoded by 1590_._240_._peg_._1702.
- H2O + Sphingomyelin <-> H+ + Ceramide + Phosphocholine in the cytosol. Sphingomyelin cholinephosphohydrolase (EC 3.1.4.12), encoded by 1590_._240_._peg_._2243.
- Neu5Ac + Cerebroside <-> H2O + GM4 in the cytosol. Acylneuraminyl hydrolase (EC 3.2.1.18), encoded by 1590_._240_._peg_._2024.
- CDPcholine + Sphingoid <-> CMP + H+ + Sphingosyl-phosphocholine in the cytosol. CDPcholine:sphingosine cholinephosphotransferase (EC 2.7.8.10), encoded by 1590_._240_._peg_._2679.

Genes: 1590_._240_._peg_._1702, 1590_._240_._peg_._2243, 1590_._240_._peg_._2024, 1590_._240_._peg_._2679